# Pyrimidine metabolism - Paenibacillus sp. PK1-4R
KEGG pathway papk00240
Organism: Paenibacillus sp. PK1-4R
Derived from the reference map by orthology, which does not show that the pathway is active here.
Only part of this genome's gene assignments is listed here.
Class: Metabolism > Nucleotide metabolism

[Reactions]
- Orotate + 5-Phospho-alpha-D-ribose 1-diphosphate <=> Orotidine 5'-phosphate. Orotidine 5'-phosphate + Diphosphate <=> Orotate + 5-Phospho-alpha-D-ribose 1-diphosphate (R01870, EC 2.4.2.10). Catalysed by orotate phosphoribosyltransferase: pyrE (QNO02_20655).
- dTMP => dTDP. ATP + dTMP <=> ADP + dTDP (R02094, EC 2.7.4.9). Catalysed by dTMP kinase: tmk (QNO02_00095).
- dUMP => dUDP. ATP + dUMP <=> ADP + dUDP (R02098, EC 2.7.4.9). Catalysed by dTMP kinase: tmk.
